One subsystem of AGORA 1.03 Dysgonomonas gadei ATCC BAA-286, a genome-scale metabolic model of Dysgonomonas gadei ATCC BAA-286: 8 reactions and 24 genes.

- H2O + Lactose 6-phosphate => 6-Phospho-D-galactose + beta D-glucose in the cytosol. 6-phospho-beta-galactosidase, encoded by g.3127.peg.4101.
- 6-Phospho-D-galactose <=> D-Tagatose 6-phosphate in the cytosol. galactose-6-phosphate isomerase, encoded by g.3127.peg.3181.
- 2-Dehydro-3-deoxy-D-galactonate 6-phosphate <=> Glyceraldehyde 3-phosphate + pyruvate in the cytosol. 2-dehydro-3-deoxy-6-phosphogalactonate aldolase (EC 4.1.2.21, 4.1.2.55), encoded by g.3127.peg.1181.
- H2O + Lactose => D-Galactose + D-glucose in the cytosol. b-galactosidase (EC 3.2.1.108, 3.2.1.23), encoded by (g.3127.peg.444 or g.3127.peg.3413 or g.3127.peg.2337 or g.3127.peg.104 or g.3127.peg.557 or g.3127.peg.1598 or g.3127.peg.3894 or g.3127.peg.3810 or g.3127.peg.239 or g.3127.peg.3981 or g.3127.peg.4115 or g.3127.peg.167 or g.3127.peg.2787 or g.3127.peg.1700 or g.3127.peg.2112 or g.3127.peg.945 or g.3127.peg.1882 or g.3127.peg.1875 or g.3127.peg.965) or (g.3127.peg.1882 or g.3127.peg.1875 or g.3127.peg.965 or g.3127.peg.2112 or g.3127.peg.945 or g.3127.peg.3894 or g.3127.peg.3810 or g.3127.peg.239 or g.3127.peg.3981 or g.3127.peg.167 or g.3127.peg.4115 or g.3127.peg.1700 or g.3127.peg.2787 or g.3127.peg.444 or g.3127.peg.2337 or g.3127.peg.3413 or g.3127.peg.1598 or g.3127.peg.104 or g.3127.peg.557).
- ATP + D-Galactose => ADP + (2R,3R,4S,5R,6R)-3,4,5-trihydroxy-6-(hydroxymethyl)oxan-2-yl phosphate + H+ in the cytosol. Galactokinase, encoded by g.3127.peg.865.
- (2R,3R,4S,5R,6R)-3,4,5-trihydroxy-6-(hydroxymethyl)oxan-2-yl phosphate + UDPglucose <=> D-Glucose 1-phosphate + UDP-D-galactose(2-) in the cytosol. UDPglucose-Hexose-1-Phosphate Uridylyltransferase (EC 2.7.7.12), no gene assigned.
- D-Glucose 1-phosphate + H+ + UTP => Diphosphate + UDPglucose in the cytosol. UTP-glucose-1-phosphate uridylyltransferase (irreversible) (EC 2.7.7.64, 2.7.7.9), no gene assigned.
- UDPglucose <=> UDP-D-galactose(2-) in the cytosol. UDPglucose 4-Epimerase (EC 5.1.3.2), encoded by g.3127.peg.2366.

Subsystem: Galactose metabolism